C_acetobutylicum (DriesClose/Validation-PaRMMoSaHN): UDP-N-acetyl-D-glucosamine biosynthesis I
Organism: an organism or community that the file does not name
9 reactions and 4 genes.

reaction | equation | compartment | EC | gene rule | PMID
D-glucose-6-phosphate aldose-ketose-isomerase | D-glucose-6-phosphate <-> D-fructose-6-phosphate | cytosol | 5.3.1.9 | BCPNCO_13750 | -
L-glutamine:D-fructose-6-phosphate isomerase (deaminating) | L-Glutamine + D-fructose-6-phosphate <-> L-Glutamate + D-Glucosamine phosphate | cytosol | 2.6.1.16, 5.3.1.19 | BCPNCO_00925 | -
L-glutamine:D-fructose-6-phosphate isomerase (deaminating) | L-Glutamine + 6-O-phosphonato-beta-D-fructofuranose <-> L-Glutamate + D-Glucosamine phosphate | cytosol | 2.6.1.16, 5.3.1.19 | BCPNCO_00925 | -
D-Glucosamine 1-phosphate 1,6-phosphomutase | D-Glucosamine1-phosphate <-> D-Glucosamine phosphate | cytosol | 5.4.2.10 | BCPNCO_02660 | -
beta-D-Glucose 6-phosphate ketol-isomerase | beta-D-Glucose 6-phosphate <-> D-fructose-6-phosphate | cytosol | 5.3.1.9 | BCPNCO_13750 | -
alpha-D-Glucose 6-phosphate ketol-isomerase | D-glucose-6-phosphate <-> beta-D-Glucose 6-phosphate | cytosol | 5.3.1.9 | BCPNCO_13750 | -
Acetyl-CoA:D-glucosamine-1-phosphate N-acetyltransferase | Acetyl-CoA + D-Glucosamine1-phosphate -> H+ + CoA + N-Acetyl-D-glucosamine1-phosphate | cytosol | 2.3.1.157 | BCPNCO_16470 | -
UTP:N-acetyl-alpha-D-glucosamine-1-phosphate uridylyltransferase | UTP + N-Acetyl-D-glucosamine1-phosphate <-> PPi + UDP-N-acetylglucosamine | cytosol | 2.7.7.23 | BCPNCO_16470 | -
alpha-D-Glucose 6-phosphate ketol-isomerase | 6-O-phosphonato-alpha-D-glucopyranose <-> 6-O-phosphonato-beta-D-fructofuranose | cytosol | 5.3.1.9 | BCPNCO_13750 | -